SRR9275152.asm1 (Gibbons-Lab/2021_microbiome_course_data): Other Amino Acid Metabolism
Organism: an organism or community that the file does not name
3 reactions and 2 genes.
The model file names no subsystems; reactions are grouped by the subsystem or pathway that their identifiers have in BiGG, VMH, KEGG or MetaCyc, so a group may be only a fragment of its pathway.

- Acetamide + H2O -> Acetate + Ammonium in the cytosol. Amidase (EC 3.5.1.4), encoded by k141_122_18.
- Choline + Nicotinamide adenine dinucleotide -> Betaine aldehyde + H+ + Nicotinamide adenine dinucleotide - reduced in the cytosol. Choline dehydrogenase (EC 1.1.1.1), encoded by k141_126_26.
- H+ + Ammonium hydroxide <-> H2O + Ammonium in the cytosol. NH4OH dissociation, no gene assigned.

Genes: k141_122_18, k141_126_26